Pathway: Chlorocyclohexane and chlorobenzene degradation - Bacillus cereus B4264
KEGG pathway bcb00361
Organism: Bacillus cereus B4264 (Prokaryotes > Bacteria > Bacilli > Bacillus)
Projected from a reference pathway through KEGG orthologs, so not all of it need apply to this organism.
Class: Metabolism > Xenobiotics biodegradation and metabolism

## Reactions
  Chloroacetic acid => Glycolate. Chloroacetic acid + H2O <=> Glycolate + Hydrochloric acid (R05287, EC 3.8.1.2). Catalysed by 2-haloacid dehalogenase: BCB4264_A3346, BCB4264_A5532.
  4-Chlorocatechol => 5-Chloro-2-hydroxymuconic semialdehyde. 4-Chlorocatechol + Oxygen <=> 5-Chloro-2-hydroxymuconic semialdehyde (R05406, EC 1.13.11.2). Catalysed by catechol 2,3-dioxygenase: BCB4264_A3639, BCB4264_A4479.
